CS_bin_1_pep (JianfengLiu1/Biohydrogen_GEMs_iMeta): Alanine and Aspartate Metabolism
Organism: an organism or community that the file does not name
6 reactions and 10 genes.
The model file names no subsystems; reactions are grouped by the subsystem or pathway that their identifiers have in BiGG, VMH, KEGG or MetaCyc, so a group may be only a fragment of its pathway.

reaction | equation | compartment | EC | gene rule | PMID
Alanine racemase | L-Alanine ⇌ D-Alanine | cytosol | 5.1.1.1 | CS_bin_1_GM000184 or CS_bin_1_GM000602 | -
L-alanine transaminase | 2-Oxoglutarate + L-Alanine ⇌ L-Glutamate + Pyruvate | cytosol | 2.6.1.2 | CS_bin_1_GM000257 or CS_bin_1_GM002078 | -
Aspartate transaminase | 2-Oxoglutarate + L-Aspartate ⇌ L-Glutamate + Oxaloacetate | cytosol | 2.6.1.1 | CS_bin_1_GM000257 or CS_bin_1_GM001823 | -
Aspartate racemase | D-Aspartate ⇌ L-Aspartate | cytosol | 5.1.1.13 | CS_bin_1_GM000927 | -
Asparagine synthase (glutamine-hydrolysing) | L-Aspartate + ATP + L-Glutamine + H2O → AMP + L-Asparagine + L-Glutamate + H+ + Diphosphate | cytosol | 6.3.5.4 | CS_bin_1_GM000953 or CS_bin_1_GM001520 | -
L-asparaginase | L-Asparagine + H2O → L-Aspartate + Ammonium | cytosol | 3.5.1.1, 3.5.1.38, 3.5.5.4 | CS_bin_1_GM000591 or CS_bin_1_GM000953 or CS_bin_1_GM001235 | -